Formation and hydrolysis of cholesterol esters in Homo sapiens
Subsystem of Generic genome-scale metabolic model of Homo sapiens (QuantitativeBiology/ai-hackathon-humangem), a genome-scale metabolic model of Homo sapiens. It holds 179 reactions and 4 genes.

reaction | equation | compartment | EC | gene rule | PMID
MAR03537: cholesterol-ester plasma pool to cholesterol-ester-10,13,16,19-docosa conversion | cholesterol-ester plasma pool => 0.0001 cholesterol-ester-10,13,16,19-docosa + 0.0001 cholesterol-ester-10,13,16-docosa + 0.0001 cholesterol-ester-10-hepta + 0.0001 cholesterol-ester-11,14,17-eico + 0.0001 cholesterol-ester-11,14-eicosa + 0.0001 cholesterol-ester-11-docose + 0.0001 cholesterol-ester-11-eico + 0.0001 cholesterol-ester-12,15,18,21-tetracosa + 0.0001 cholesterol-ester-13,16,19-doco + 0.0001 cholesterol-ester-13,16-docosa + 0.0001 cholesterol-ester-13-docose + 0.0001 cholesterol-ester-13-eicose + 0.0001 cholesterol-ester-13-octade + 0.0001 cholesterol-ester-15-tetra + 0.0041 cholesterol-ester-4,7,10,13,16,19-doco + 0.0001 cholesterol-ester-4,7,10,13,16-docosa + 0.0071 cholesteryl (5Z,8Z,11Z,14Z,17Z)-eicosapentaenoate + 0.0001 cholesterol-ester-5,8,11-eico + 0.0001 cholesterol-ester-5-tetra + 0.0001 cholesterol-ester-6,9,12,15,18,21-tetra + 0.0001 cholesterol-ester-6,9,12,15,18-tetraco + 0.0001 cholesterol-ester-6,9,12,15-octa + 0.0001 cholesterol-ester-6,9-octa + 0.0001 cholesterol-ester-7,10,13,16,19-docosa + 0.0001 cholesterol-ester-7,10,13,16-docosa + 0.0406 cholesterol-ester-7-hexa + 0.0001 cholesterol-ester-7-octade + 0.0001 cholesterol-ester-7-tetrade + 0.0001 cholesterol-ester-8,11,14,17-eico + 0.0001 cholesterol-ester-8,11-eico + 0.0001 cholesterol-ester-9,12,15,18,21-tetra + 0.0001 cholesterol-ester-9,12,15,18-tetraco + 0.0001 cholesterol-ester-9-eicose + 0.0001 cholesterol-ester-9-heptade + 0.0001 cholesterol-ester-9-octa + 0.0001 cholesterol-ester-9-tetrade + 0.0518 cholesterol-ester-arach + 0.0001 cholesterol-ester-cis-vac + 0.005 cholesterol-ester-dihomo-gamma + 0.0001 cholesterol-ester-docosa + 0.0001 cholesterol-ester-eico + 0.0001 cholesterol-ester-gamma-lin + 0.0001 cholesterol-ester-heneico + 0.0001 cholesterol-ester-hepta + 0.0001 cholesterol-ester-hexacosa + 0.0001 cholesterol-ester-hexecose + 0.0001 cholesterol-ester-laur + 0.5254 cholesterol-ester-lin + 0.0061 cholesterol-ester-linolen + 0.0081 cholesterol-ester-myrist + 0.0001 cholesterol-ester-nanode + 0.1958 cholesterol-ester-ol + 0.138 cholesterol-ester-palm + 0.0001 cholesterol-ester-palmn + 0.0001 cholesterol-ester-penta + 0.0132 cholesterol-ester-stea + 0.0001 cholesterol-ester-tetraco + 0.0001 cholesterol-ester-trico + 0.0001 cholesterol-ester-tridec | lysosome | - | - | -
MAR03584: Steryl-ester acylhydrolase | cholesterol-ester-10,13,16,19-docosa + H2O => 10,13,16,19-docosatetraenoic acid + cholesterol + H+ | lysosome | 3.1.1.13 | LIPA or CEL | -
MAR03596: Steryl-ester acylhydrolase | cholesterol-ester-10,13,16-docosa + H2O => (10Z,13Z,16Z)-docosatrienoic acid + cholesterol + H+ | lysosome | 3.1.1.13 | LIPA or CEL | -
MAR03549: Steryl-ester acylhydrolase | cholesterol-ester-10-hepta + H2O => (10Z)-heptadecenoic acid + cholesterol + H+ | lysosome | 3.1.1.13 | LIPA or CEL | -
MAR03582: Steryl-ester acylhydrolase | cholesterol-ester-11,14,17-eico + H2O => (11Z,14Z,17Z)-eicosatrienoic acid + cholesterol + H+ | lysosome | 3.1.1.13 | LIPA or CEL | -
MAR03594: Steryl-ester acylhydrolase | cholesterol-ester-11,14-eicosa + H2O => (11Z,14Z)-eicosadienoic acid + cholesterol + H+ | lysosome | 3.1.1.13 | LIPA or CEL | -
MAR03568: Steryl-ester acylhydrolase | cholesterol-ester-11-docose + H2O => cholesterol + cis-cetoleic acid + H+ | lysosome | 3.1.1.13 | LIPA or CEL | -
MAR03561: Steryl-ester acylhydrolase | cholesterol-ester-11-eico + H2O => cholesterol + cis-gondoic acid + H+ | lysosome | 3.1.1.13 | LIPA or CEL | -
MAR03585: Steryl-ester acylhydrolase | cholesterol-ester-12,15,18,21-tetracosa + H2O => 12,15,18,21-tetracosatetraenoic acid + cholesterol + H+ | lysosome | 3.1.1.13 | LIPA or CEL | -
MAR03583: Steryl-ester acylhydrolase | cholesterol-ester-13,16,19-doco + H2O => 13,16,19-docosatrienoic acid + cholesterol + H+ | lysosome | 3.1.1.13 | LIPA or CEL | -
MAR03595: Steryl-ester acylhydrolase | cholesterol-ester-13,16-docosa + H2O => (13Z,16Z)-docosadienoic acid + cholesterol + H+ | lysosome | 3.1.1.13 | LIPA or CEL | -
MAR03567: Steryl-ester acylhydrolase | cholesterol-ester-13-docose + H2O => cholesterol + cis-erucic acid + H+ | lysosome | 3.1.1.13 | LIPA or CEL | -
MAR03560: Steryl-ester acylhydrolase | cholesterol-ester-13-eicose + H2O => (13Z)-eicosenoic acid + cholesterol + H+ | lysosome | 3.1.1.13 | LIPA or CEL | -
MAR03553: Steryl-ester acylhydrolase | cholesterol-ester-13-octade + H2O => (13Z)-octadecenoic acid + cholesterol + H+ | lysosome | 3.1.1.13 | LIPA or CEL | -
MAR03571: Steryl-ester acylhydrolase | cholesterol-ester-15-tetra + H2O => cholesterol + H+ + nervonic acid | lysosome | 3.1.1.13 | LIPA or CEL | -
MAR03581: Steryl-ester acylhydrolase | cholesterol-ester-4,7,10,13,16,19-doco + H2O => cholesterol + DHA + H+ | lysosome | 3.1.1.13 | LIPA or CEL | -
MAR03593: Steryl-ester acylhydrolase | cholesterol-ester-4,7,10,13,16-docosa + H2O => (4Z,7Z,10Z,13Z,16Z)-DPA + cholesterol + H+ | lysosome | 3.1.1.13 | LIPA or CEL | -
MAR03577: Steryl-ester acylhydrolase | cholesteryl (5Z,8Z,11Z,14Z,17Z)-eicosapentaenoate + H2O => cholesterol + EPA + H+ | lysosome | 3.1.1.13 | LIPA or CEL | -
MAR03564: Steryl-ester acylhydrolase | cholesterol-ester-5,8,11-eico + H2O => cholesterol + H+ + mead acid | lysosome | 3.1.1.13 | LIPA or CEL | -
MAR03543: Steryl-ester acylhydrolase | cholesterol-ester-5-tetra + H2O => cholesterol + H+ + physeteric acid | lysosome | 3.1.1.13 | LIPA or CEL | -
MAR03580: Steryl-ester acylhydrolase | cholesterol-ester-6,9,12,15,18,21-tetra + H2O => (6Z,9Z,12Z,15Z,18Z,21Z)-THA + cholesterol + H+ | lysosome | 3.1.1.13 | LIPA or CEL | -
MAR03592: Steryl-ester acylhydrolase | cholesterol-ester-6,9,12,15,18-tetraco + H2O => (6Z,9Z,12Z,15Z,18Z)-TPA + cholesterol + H+ | lysosome | 3.1.1.13 | LIPA or CEL | -
MAR03575: Steryl-ester acylhydrolase | cholesterol-ester-6,9,12,15-octa + H2O => cholesterol + H+ + stearidonic acid | lysosome | 3.1.1.13 | LIPA or CEL | -
MAR03557: Steryl-ester acylhydrolase | cholesterol-ester-6,9-octa + H2O => (6Z,9Z)-octadecadienoic acid + cholesterol + H+ | lysosome | 3.1.1.13 | LIPA or CEL | -
MAR03578: Steryl-ester acylhydrolase | cholesterol-ester-7,10,13,16,19-docosa + H2O => cholesterol + DPA + H+ | lysosome | 3.1.1.13 | LIPA or CEL | -
MAR03590: Steryl-ester acylhydrolase | cholesterol-ester-7,10,13,16-docosa + H2O => adrenic acid + cholesterol + H+ | lysosome | 3.1.1.13 | LIPA or CEL | -
MAR03546: Steryl-ester acylhydrolase | cholesterol-ester-7-hexa + H2O => 7-palmitoleic acid + cholesterol + H+ | lysosome | 3.1.1.13 | LIPA or CEL | -
MAR03556: Steryl-ester acylhydrolase | cholesterol-ester-7-octade + H2O => (7Z)-octadecenoic acid + cholesterol + H+ | lysosome | 3.1.1.13 | LIPA or CEL | -
MAR03542: Steryl-ester acylhydrolase | cholesterol-ester-7-tetrade + H2O => (7Z)-tetradecenoic acid + cholesterol + H+ | lysosome | 3.1.1.13 | LIPA or CEL | -
MAR03576: Steryl-ester acylhydrolase | cholesterol-ester-8,11,14,17-eico + H2O => cholesterol + H+ + omega-3-arachidonic acid | lysosome | 3.1.1.13 | LIPA or CEL | -
MAR03563: Steryl-ester acylhydrolase | cholesterol-ester-8,11-eico + H2O => 8,11-eicosadienoic acid + cholesterol + H+ | lysosome | 3.1.1.13 | LIPA or CEL | -
MAR03579: Steryl-ester acylhydrolase | cholesterol-ester-9,12,15,18,21-tetra + H2O => (9Z,12Z,15Z,18Z,21Z)-TPA + cholesterol + H+ | lysosome | 3.1.1.13 | LIPA or CEL | -
MAR03591: Steryl-ester acylhydrolase | cholesterol-ester-9,12,15,18-tetraco + H2O => (9Z,12Z,15Z,18Z)-TTA + cholesterol + H+ | lysosome | 3.1.1.13 | LIPA or CEL | -
MAR03562: Steryl-ester acylhydrolase | cholesterol-ester-9-eicose + H2O => 9-eicosenoic acid + cholesterol + H+ | lysosome | 3.1.1.13 | LIPA or CEL | -
MAR03550: Steryl-ester acylhydrolase | cholesterol-ester-9-heptade + H2O => 9-heptadecylenic acid + cholesterol + H+ | lysosome | 3.1.1.13 | LIPA or CEL | -
MAR03555: Steryl-ester acylhydrolase | cholesterol-ester-9-octa + H2O => cholesterol + elaidate + H+ | lysosome | 3.1.1.13 | LIPA or CEL | -
MAR03541: Steryl-ester acylhydrolase | cholesterol-ester-9-tetrade + H2O => (9E)-tetradecenoic acid + cholesterol + H+ | lysosome | 3.1.1.13 | LIPA or CEL | -
MAR03589: Steryl-ester acylhydrolase | cholesterol-ester-arach + H2O => arachidonate + cholesterol + H+ | lysosome | 3.1.1.13 | LIPA or CEL | 11230747, 8112342
MAR03554: Steryl-ester acylhydrolase | cholesterol-ester-cis-vac + H2O => cholesterol + cis-vaccenic acid + H+ | lysosome | 3.1.1.13 | LIPA or CEL | -
MAR03588: Steryl-ester acylhydrolase | cholesterol-ester-dihomo-gamma + H2O => cholesterol + dihomo-gamma-linolenate + H+ | lysosome | 3.1.1.13 | LIPA or CEL | -
MAR03566: Steryl-ester acylhydrolase | cholesterol-ester-docosa + H2O => behenic acid + cholesterol + H+ | lysosome | 3.1.1.13 | LIPA or CEL | -
MAR03559: Steryl-ester acylhydrolase | cholesterol-ester-eico + H2O => cholesterol + eicosanoate + H+ | lysosome | 3.1.1.13 | LIPA or CEL | -
MAR03587: Steryl-ester acylhydrolase | cholesterol-ester-gamma-lin + H2O => cholesterol + gamma-linolenate + H+ | lysosome | 3.1.1.13 | LIPA or CEL | -
MAR03565: Steryl-ester acylhydrolase | cholesterol-ester-heneico + H2O => cholesterol + H+ + heneicosanoic acid | lysosome | 3.1.1.13 | LIPA or CEL | -
MAR03548: Steryl-ester acylhydrolase | cholesterol-ester-hepta + H2O => cholesterol + H+ + margaric acid | lysosome | 3.1.1.13 | LIPA or CEL | -
MAR03572: Steryl-ester acylhydrolase | cholesterol-ester-hexacosa + H2O => cerotic acid + cholesterol + H+ | lysosome | 3.1.1.13 | LIPA or CEL | -
MAR03573: Steryl-ester acylhydrolase | cholesterol-ester-hexecose + H2O => cholesterol + H+ + ximenic acid | lysosome | 3.1.1.13 | LIPA or CEL | -
MAR03538: Steryl-ester acylhydrolase | cholesterol-ester-laur + H2O => cholesterol + H+ + lauric acid | lysosome | 3.1.1.13 | LIPA or CEL | -
MAR03586: Steryl-ester acylhydrolase | cholesterol-ester-lin + H2O => cholesterol + H+ + linoleate | lysosome | 3.1.1.13 | LIPA or CEL | 11230747, 8112342
MAR03574: Steryl-ester acylhydrolase | cholesterol-ester-linolen + H2O => cholesterol + H+ + linolenate | lysosome | 3.1.1.13 | LIPA or CEL | -
MAR03540: Steryl-ester acylhydrolase | cholesterol-ester-myrist + H2O => cholesterol + H+ + myristic acid | lysosome | 3.1.1.13 | LIPA or CEL | -
MAR03622: cholesterol-ester plasma pool to cholesterol-ester-10,13,16,19-docosa conversion | cholesterol-ester plasma pool <=> 0.0001 cholesterol-ester-10,13,16,19-docosa + 0.0001 cholesterol-ester-10,13,16-docosa + 0.0001 cholesterol-ester-10-hepta + 0.0001 cholesterol-ester-11,14,17-eico + 0.0001 cholesterol-ester-11,14-eicosa + 0.0001 cholesterol-ester-11-docose + 0.0001 cholesterol-ester-11-eico + 0.0001 cholesterol-ester-12,15,18,21-tetracosa + 0.0001 cholesterol-ester-13,16,19-doco + 0.0001 cholesterol-ester-13,16-docosa + 0.0001 cholesterol-ester-13-docose + 0.0001 cholesterol-ester-13-eicose + 0.0001 cholesterol-ester-13-octade + 0.0001 cholesterol-ester-15-tetra + 0.0041 cholesterol-ester-4,7,10,13,16,19-doco + 0.0001 cholesterol-ester-4,7,10,13,16-docosa + 0.0071 cholesteryl (5Z,8Z,11Z,14Z,17Z)-eicosapentaenoate + 0.0001 cholesterol-ester-5,8,11-eico + 0.0001 cholesterol-ester-5-tetra + 0.0001 cholesterol-ester-6,9,12,15,18,21-tetra + 0.0001 cholesterol-ester-6,9,12,15,18-tetraco + 0.0001 cholesterol-ester-6,9,12,15-octa + 0.0001 cholesterol-ester-6,9-octa + 0.0001 cholesterol-ester-7,10,13,16,19-docosa + 0.0001 cholesterol-ester-7,10,13,16-docosa + 0.0406 cholesterol-ester-7-hexa + 0.0001 cholesterol-ester-7-octade + 0.0001 cholesterol-ester-7-tetrade + 0.0001 cholesterol-ester-8,11,14,17-eico + 0.0001 cholesterol-ester-8,11-eico + 0.0001 cholesterol-ester-9,12,15,18,21-tetra + 0.0001 cholesterol-ester-9,12,15,18-tetraco + 0.0001 cholesterol-ester-9-eicose + 0.0001 cholesterol-ester-9-heptade + 0.0001 cholesterol-ester-9-octa + 0.0001 cholesterol-ester-9-tetrade + 0.0518 cholesterol-ester-arach + 0.0001 cholesterol-ester-cis-vac + 0.005 cholesterol-ester-dihomo-gamma + 0.0001 cholesterol-ester-docosa + 0.0001 cholesterol-ester-eico + 0.0001 cholesterol-ester-gamma-lin + 0.0001 cholesterol-ester-heneico + 0.0001 cholesterol-ester-hepta + 0.0001 cholesterol-ester-hexacosa + 0.0001 cholesterol-ester-hexecose + 0.0001 cholesterol-ester-laur + 0.5254 cholesterol-ester-lin + 0.0061 cholesterol-ester-linolen + 0.0081 cholesterol-ester-myrist + 0.0001 cholesterol-ester-nanode + 0.1958 cholesterol-ester-ol + 0.138 cholesterol-ester-palm + 0.0001 cholesterol-ester-palmn + 0.0001 cholesterol-ester-penta + 0.0132 cholesterol-ester-stea + 0.0001 cholesterol-ester-tetraco + 0.0001 cholesterol-ester-trico + 0.0001 cholesterol-ester-tridec | endoplasmic reticulum | - | - | -
MAR03730: Steryl-ester acylhydrolase | cholesterol-ester-10,13,16,19-docosa + H2O => 10,13,16,19-docosatetraenoic acid + cholesterol + H+ | endoplasmic reticulum | 3.1.1.13 | LIPA or CEL | -
MAR03625: Acyl-CoA:cholesterol O-acyltransferase | cholesterol + lauroyl-CoA => cholesterol-ester-laur + CoA | endoplasmic reticulum | 2.3.1.26 | SOAT1 or SOAT2 | -
MAR03684: Steryl-ester acylhydrolase | cholesterol-ester-laur + H2O => cholesterol + H+ + lauric acid | endoplasmic reticulum | 3.1.1.13 | LIPA or CEL | -
MAR03626: Acyl-CoA:cholesterol O-acyltransferase | cholesterol + tridecanoyl-CoA => cholesterol-ester-tridec + CoA | endoplasmic reticulum | 2.3.1.26 | SOAT1 or SOAT2 | -
MAR03685: Steryl-ester acylhydrolase | cholesterol-ester-tridec + H2O => cholesterol + H+ + tridecylic acid | endoplasmic reticulum | 3.1.1.13 | LIPA or CEL | -
MAR03627: Acyl-CoA:cholesterol O-acyltransferase | cholesterol + myristoyl-CoA => cholesterol-ester-myrist + CoA | endoplasmic reticulum | 2.3.1.26 | SOAT1 or SOAT2 | -
MAR03686: Steryl-ester acylhydrolase | cholesterol-ester-myrist + H2O => cholesterol + H+ + myristic acid | endoplasmic reticulum | 3.1.1.13 | LIPA or CEL | -
MAR03628: Acyl-CoA:cholesterol O-acyltransferase | (9E)-tetradecenoyl-CoA + cholesterol => cholesterol-ester-9-tetrade + CoA | endoplasmic reticulum | 2.3.1.26 | SOAT1 or SOAT2 | -
MAR03687: Steryl-ester acylhydrolase | cholesterol-ester-9-tetrade + H2O => (9E)-tetradecenoic acid + cholesterol + H+ | endoplasmic reticulum | 3.1.1.13 | LIPA or CEL | -
MAR03629: Acyl-CoA:cholesterol O-acyltransferase | (7Z)-tetradecenoyl-CoA + cholesterol => cholesterol-ester-7-tetrade + CoA | endoplasmic reticulum | 2.3.1.26 | SOAT1 or SOAT2 | -
MAR03688: Steryl-ester acylhydrolase | cholesterol-ester-7-tetrade + H2O => (7Z)-tetradecenoic acid + cholesterol + H+ | endoplasmic reticulum | 3.1.1.13 | LIPA or CEL | -
MAR03630: Acyl-CoA:cholesterol O-acyltransferase | 5-tetradecenoyl-CoA + cholesterol => cholesterol-ester-5-tetra + CoA | endoplasmic reticulum | 2.3.1.26 | SOAT1 or SOAT2 | -
MAR03689: Steryl-ester acylhydrolase | cholesterol-ester-5-tetra + H2O => cholesterol + H+ + physeteric acid | endoplasmic reticulum | 3.1.1.13 | LIPA or CEL | -
MAR03631: Acyl-CoA:cholesterol O-acyltransferase | cholesterol + pentadecanoyl-CoA => cholesterol-ester-penta + CoA | endoplasmic reticulum | 2.3.1.26 | SOAT1 or SOAT2 | -
MAR03690: Steryl-ester acylhydrolase | cholesterol-ester-penta + H2O => cholesterol + H+ + pentadecylic acid | endoplasmic reticulum | 3.1.1.13 | LIPA or CEL | -
MAR03632: Acyl-CoA:cholesterol O-acyltransferase | cholesterol + palmitoyl-CoA => cholesterol-ester-palm + CoA | endoplasmic reticulum | 2.3.1.26 | SOAT1 or SOAT2 | 2760547, 7822296, 9242919
MAR03691: Steryl-ester acylhydrolase | cholesterol-ester-palm + H2O => cholesterol + H+ + palmitate | endoplasmic reticulum | 3.1.1.13 | LIPA or CEL | 11230747, 8112342
MAR03633: Acyl-CoA:cholesterol O-acyltransferase | 7-hexadecenoyl-CoA + cholesterol => cholesterol-ester-7-hexa + CoA | endoplasmic reticulum | 2.3.1.26 | SOAT1 or SOAT2 | -
MAR03692: Steryl-ester acylhydrolase | cholesterol-ester-7-hexa + H2O => 7-palmitoleic acid + cholesterol + H+ | endoplasmic reticulum | 3.1.1.13 | LIPA or CEL | -
MAR03634: Acyl-CoA:cholesterol O-acyltransferase | cholesterol + palmitoleoyl-CoA => cholesterol-ester-palmn + CoA | endoplasmic reticulum | 2.3.1.26 | SOAT1 or SOAT2 | 2760547, 7822296, 9242919
MAR03693: Steryl-ester acylhydrolase | cholesterol-ester-palmn + H2O => cholesterol + H+ + palmitolate | endoplasmic reticulum | 3.1.1.13 | LIPA or CEL | 11230747, 8112342
MAR03635: Acyl-CoA:cholesterol O-acyltransferase | cholesterol + heptadecanoyl-CoA => cholesterol-ester-hepta + CoA | endoplasmic reticulum | 2.3.1.26 | SOAT1 or SOAT2 | -
MAR03694: Steryl-ester acylhydrolase | cholesterol-ester-hepta + H2O => cholesterol + H+ + margaric acid | endoplasmic reticulum | 3.1.1.13 | LIPA or CEL | -
MAR03636: Acyl-CoA:cholesterol O-acyltransferase | (10Z)-heptadecenoyl-CoA + cholesterol => cholesterol-ester-10-hepta + CoA | endoplasmic reticulum | 2.3.1.26 | SOAT1 or SOAT2 | -
MAR03695: Steryl-ester acylhydrolase | cholesterol-ester-10-hepta + H2O => (10Z)-heptadecenoic acid + cholesterol + H+ | endoplasmic reticulum | 3.1.1.13 | LIPA or CEL | -
MAR03637: Acyl-CoA:cholesterol O-acyltransferase | 9-heptadecenoyl-CoA + cholesterol => cholesterol-ester-9-heptade + CoA | endoplasmic reticulum | 2.3.1.26 | SOAT1 or SOAT2 | -
MAR03696: Steryl-ester acylhydrolase | cholesterol-ester-9-heptade + H2O => 9-heptadecylenic acid + cholesterol + H+ | endoplasmic reticulum | 3.1.1.13 | LIPA or CEL | -
MAR03638: Acyl-CoA:cholesterol O-acyltransferase | cholesterol + stearoyl-CoA => cholesterol-ester-stea + CoA | endoplasmic reticulum | 2.3.1.26 | SOAT1 or SOAT2 | 2760547, 7822296, 9242919
MAR03697: Steryl-ester acylhydrolase | cholesterol-ester-stea + H2O => cholesterol + H+ + stearate | endoplasmic reticulum | 3.1.1.13 | LIPA or CEL | 11230747, 8112342
MAR03639: Acyl-CoA:cholesterol O-acyltransferase | (13Z)-octadecenoyl-CoA + cholesterol => cholesterol-ester-13-octade + CoA | endoplasmic reticulum | 2.3.1.26 | SOAT1 or SOAT2 | -
MAR03698: Steryl-ester acylhydrolase | cholesterol-ester-13-octade + H2O => (13Z)-octadecenoic acid + cholesterol + H+ | endoplasmic reticulum | 3.1.1.13 | LIPA or CEL | -
MAR03640: Acyl-CoA:cholesterol O-acyltransferase | cholesterol + cis-vaccenoyl-CoA => cholesterol-ester-cis-vac + CoA | endoplasmic reticulum | 2.3.1.26 | SOAT1 or SOAT2 | -
MAR03699: Steryl-ester acylhydrolase | cholesterol-ester-cis-vac + H2O => cholesterol + cis-vaccenic acid + H+ | endoplasmic reticulum | 3.1.1.13 | LIPA or CEL | -
MAR03641: Acyl-CoA:cholesterol O-acyltransferase | cholesterol + oleoyl-CoA => cholesterol-ester-ol + CoA | endoplasmic reticulum | 2.3.1.26 | SOAT1 or SOAT2 | 2760547, 7822296, 9242919
MAR03700: Steryl-ester acylhydrolase | cholesterol-ester-ol + H2O => cholesterol + H+ + oleate | endoplasmic reticulum | 3.1.1.13 | LIPA or CEL | 11230747, 8112342
MAR03642: Acyl-CoA:cholesterol O-acyltransferase | (9E)-octadecenoyl-CoA + cholesterol => cholesterol-ester-9-octa + CoA | endoplasmic reticulum | 2.3.1.26 | SOAT1 or SOAT2 | -
MAR03701: Steryl-ester acylhydrolase | cholesterol-ester-9-octa + H2O => cholesterol + elaidate + H+ | endoplasmic reticulum | 3.1.1.13 | LIPA or CEL | -
MAR03643: Acyl-CoA:cholesterol O-acyltransferase | (7Z)-octadecenoyl-CoA + cholesterol => cholesterol-ester-7-octade + CoA | endoplasmic reticulum | 2.3.1.26 | SOAT1 or SOAT2 | -
MAR03702: Steryl-ester acylhydrolase | cholesterol-ester-7-octade + H2O => (7Z)-octadecenoic acid + cholesterol + H+ | endoplasmic reticulum | 3.1.1.13 | LIPA or CEL | -
MAR03644: Acyl-CoA:cholesterol O-acyltransferase | (6Z,9Z)-octadecadienoyl-CoA + cholesterol => cholesterol-ester-6,9-octa + CoA | endoplasmic reticulum | 2.3.1.26 | SOAT1 or SOAT2 | -
MAR03703: Steryl-ester acylhydrolase | cholesterol-ester-6,9-octa + H2O => (6Z,9Z)-octadecadienoic acid + cholesterol + H+ | endoplasmic reticulum | 3.1.1.13 | LIPA or CEL | -
MAR03645: Acyl-CoA:cholesterol O-acyltransferase | cholesterol + nonadecanoyl-CoA => cholesterol-ester-nanode + CoA | endoplasmic reticulum | 2.3.1.26 | SOAT1 or SOAT2 | -
MAR03704: Steryl-ester acylhydrolase | cholesterol-ester-nanode + H2O => cholesterol + H+ + nonadecylic acid | endoplasmic reticulum | 3.1.1.13 | LIPA or CEL | -
MAR03646: Acyl-CoA:cholesterol O-acyltransferase | cholesterol + eicosanoyl-CoA => cholesterol-ester-eico + CoA | endoplasmic reticulum | 2.3.1.26 | SOAT1 or SOAT2 | -
MAR03705: Steryl-ester acylhydrolase | cholesterol-ester-eico + H2O => cholesterol + eicosanoate + H+ | endoplasmic reticulum | 3.1.1.13 | LIPA or CEL | -
MAR03647: Acyl-CoA:cholesterol O-acyltransferase | (13Z)-eicosenoyl-CoA + cholesterol => cholesterol-ester-13-eicose + CoA | endoplasmic reticulum | 2.3.1.26 | SOAT1 or SOAT2 | -
MAR03706: Steryl-ester acylhydrolase | cholesterol-ester-13-eicose + H2O => (13Z)-eicosenoic acid + cholesterol + H+ | endoplasmic reticulum | 3.1.1.13 | LIPA or CEL | -
MAR03648: Acyl-CoA:cholesterol O-acyltransferase | (11Z)-eicosenoyl-CoA + cholesterol => cholesterol-ester-11-eico + CoA | endoplasmic reticulum | 2.3.1.26 | SOAT1 or SOAT2 | -
MAR03707: Steryl-ester acylhydrolase | cholesterol-ester-11-eico + H2O => cholesterol + cis-gondoic acid + H+ | endoplasmic reticulum | 3.1.1.13 | LIPA or CEL | -
MAR03649: Acyl-CoA:cholesterol O-acyltransferase | 9-eicosenoyl-CoA + cholesterol => cholesterol-ester-9-eicose + CoA | endoplasmic reticulum | 2.3.1.26 | SOAT1 or SOAT2 | -
MAR03708: Steryl-ester acylhydrolase | cholesterol-ester-9-eicose + H2O => 9-eicosenoic acid + cholesterol + H+ | endoplasmic reticulum | 3.1.1.13 | LIPA or CEL | -
MAR03650: Acyl-CoA:cholesterol O-acyltransferase | (8Z,11Z)-eicosadienoyl-CoA + cholesterol => cholesterol-ester-8,11-eico + CoA | endoplasmic reticulum | 2.3.1.26 | SOAT1 or SOAT2 | -
MAR03709: Steryl-ester acylhydrolase | cholesterol-ester-8,11-eico + H2O => 8,11-eicosadienoic acid + cholesterol + H+ | endoplasmic reticulum | 3.1.1.13 | LIPA or CEL | -
MAR03651: Acyl-CoA:cholesterol O-acyltransferase | (5Z,8Z,11Z)-eicosatrienoyl-CoA + cholesterol => cholesterol-ester-5,8,11-eico + CoA | endoplasmic reticulum | 2.3.1.26 | SOAT1 or SOAT2 | -
MAR03710: Steryl-ester acylhydrolase | cholesterol-ester-5,8,11-eico + H2O => cholesterol + H+ + mead acid | endoplasmic reticulum | 3.1.1.13 | LIPA or CEL | -
MAR03652: Acyl-CoA:cholesterol O-acyltransferase | cholesterol + heneicosanoyl-CoA => cholesterol-ester-heneico + CoA | endoplasmic reticulum | 2.3.1.26 | SOAT1 or SOAT2 | -
MAR03711: Steryl-ester acylhydrolase | cholesterol-ester-heneico + H2O => cholesterol + H+ + heneicosanoic acid | endoplasmic reticulum | 3.1.1.13 | LIPA or CEL | -
MAR03653: Acyl-CoA:cholesterol O-acyltransferase | cholesterol + docosanoyl-CoA => cholesterol-ester-docosa + CoA | endoplasmic reticulum | 2.3.1.26 | SOAT1 or SOAT2 | -
MAR03712: Steryl-ester acylhydrolase | cholesterol-ester-docosa + H2O => behenic acid + cholesterol + H+ | endoplasmic reticulum | 3.1.1.13 | LIPA or CEL | -
MAR03654: Acyl-CoA:cholesterol O-acyltransferase | (13Z)-docosenoyl-CoA + cholesterol => cholesterol-ester-13-docose + CoA | endoplasmic reticulum | 2.3.1.26 | SOAT1 or SOAT2 | -
MAR03713: Steryl-ester acylhydrolase | cholesterol-ester-13-docose + H2O => cholesterol + cis-erucic acid + H+ | endoplasmic reticulum | 3.1.1.13 | LIPA or CEL | -
MAR03655: Acyl-CoA:cholesterol O-acyltransferase | (11Z)-docosenoyl-CoA + cholesterol => cholesterol-ester-11-docose + CoA | endoplasmic reticulum | 2.3.1.26 | SOAT1 or SOAT2 | -
MAR03714: Steryl-ester acylhydrolase | cholesterol-ester-11-docose + H2O => cholesterol + cis-cetoleic acid + H+ | endoplasmic reticulum | 3.1.1.13 | LIPA or CEL | -
MAR03656: Acyl-CoA:cholesterol O-acyltransferase | cholesterol + tricosanoyl-CoA => cholesterol-ester-trico + CoA | endoplasmic reticulum | 2.3.1.26 | SOAT1 or SOAT2 | -
MAR03715: Steryl-ester acylhydrolase | cholesterol-ester-trico + H2O => cholesterol + H+ + tricosanoic acid | endoplasmic reticulum | 3.1.1.13 | LIPA or CEL | -
MAR03657: Acyl-CoA:cholesterol O-acyltransferase | cholesterol + tetracosanoyl-CoA => cholesterol-ester-tetraco + CoA | endoplasmic reticulum | 2.3.1.26 | SOAT1 or SOAT2 | -
MAR03716: Steryl-ester acylhydrolase | cholesterol-ester-tetraco + H2O => cholesterol + H+ + lignocerate | endoplasmic reticulum | 3.1.1.13 | LIPA or CEL | -
MAR03658: Acyl-CoA:cholesterol O-acyltransferase | (15Z)-tetracosenoyl-CoA + cholesterol => cholesterol-ester-15-tetra + CoA | endoplasmic reticulum | 2.3.1.26 | SOAT1 or SOAT2 | -
MAR03717: Steryl-ester acylhydrolase | cholesterol-ester-15-tetra + H2O => cholesterol + H+ + nervonic acid | endoplasmic reticulum | 3.1.1.13 | LIPA or CEL | -
MAR03659: Acyl-CoA:cholesterol O-acyltransferase | cholesterol + hexacosanoyl-CoA => cholesterol-ester-hexacosa + CoA | endoplasmic reticulum | 2.3.1.26 | SOAT1 or SOAT2 | -
MAR03718: Steryl-ester acylhydrolase | cholesterol-ester-hexacosa + H2O => cerotic acid + cholesterol + H+ | endoplasmic reticulum | 3.1.1.13 | LIPA or CEL | -
MAR03660: Acyl-CoA:cholesterol O-acyltransferase | cholesterol + hexacosenoyl-CoA => cholesterol-ester-hexecose + CoA | endoplasmic reticulum | 2.3.1.26 | SOAT1 or SOAT2 | -
MAR03719: Steryl-ester acylhydrolase | cholesterol-ester-hexecose + H2O => cholesterol + H+ + ximenic acid | endoplasmic reticulum | 3.1.1.13 | LIPA or CEL | -
MAR03661: Acyl-CoA:cholesterol O-acyltransferase | cholesterol + linolenoyl-CoA => cholesterol-ester-linolen + CoA | endoplasmic reticulum | 2.3.1.26 | SOAT1 or SOAT2 | 2760547, 7822296, 9242919
MAR03720: Steryl-ester acylhydrolase | cholesterol-ester-linolen + H2O => cholesterol + H+ + linolenate | endoplasmic reticulum | 3.1.1.13 | LIPA or CEL | 11230747, 8112342
MAR03662: Acyl-CoA:cholesterol O-acyltransferase | (6Z,9Z,12Z,15Z)-octadecatetraenoyl-CoA + cholesterol => cholesterol-ester-6,9,12,15-octa + CoA | endoplasmic reticulum | 2.3.1.26 | SOAT1 or SOAT2 | -
MAR03721: Steryl-ester acylhydrolase | cholesterol-ester-6,9,12,15-octa + H2O => cholesterol + H+ + stearidonic acid | endoplasmic reticulum | 3.1.1.13 | LIPA or CEL | -
MAR03663: Acyl-CoA:cholesterol O-acyltransferase | (8Z,11Z,14Z,17Z)-eicosatetraenoyl-CoA + cholesterol => cholesterol-ester-8,11,14,17-eico + CoA | endoplasmic reticulum | 2.3.1.26 | SOAT1 or SOAT2 | -
MAR03722: Steryl-ester acylhydrolase | cholesterol-ester-8,11,14,17-eico + H2O => cholesterol + H+ + omega-3-arachidonic acid | endoplasmic reticulum | 3.1.1.13 | LIPA or CEL | -
MAR03664: Acyl-CoA:cholesterol O-acyltransferase | (5Z,8Z,11Z,14Z,17Z)-eicosapentaenoyl-CoA + cholesterol => cholesteryl (5Z,8Z,11Z,14Z,17Z)-eicosapentaenoate + CoA | endoplasmic reticulum | 2.3.1.26 | SOAT1 or SOAT2 | -
MAR03723: Steryl-ester acylhydrolase | cholesteryl (5Z,8Z,11Z,14Z,17Z)-eicosapentaenoate + H2O => cholesterol + EPA + H+ | endoplasmic reticulum | 3.1.1.13 | LIPA or CEL | -
MAR03665: Acyl-CoA:cholesterol O-acyltransferase | (7Z,10Z,13Z,16Z,19Z)-docosapentaenoyl-CoA + cholesterol => cholesterol-ester-7,10,13,16,19-docosa + CoA | endoplasmic reticulum | 2.3.1.26 | SOAT1 or SOAT2 | -
MAR03724: Steryl-ester acylhydrolase | cholesterol-ester-7,10,13,16,19-docosa + H2O => cholesterol + DPA + H+ | endoplasmic reticulum | 3.1.1.13 | LIPA or CEL | -
MAR03666: Acyl-CoA:cholesterol O-acyltransferase | (9Z,12Z,15Z,18Z,21Z)-tetracosapentaenoyl-CoA + cholesterol => cholesterol-ester-9,12,15,18,21-tetra + CoA | endoplasmic reticulum | 2.3.1.26 | SOAT1 or SOAT2 | -
MAR03725: Steryl-ester acylhydrolase | cholesterol-ester-9,12,15,18,21-tetra + H2O => (9Z,12Z,15Z,18Z,21Z)-TPA + cholesterol + H+ | endoplasmic reticulum | 3.1.1.13 | LIPA or CEL | -
MAR03667: Acyl-CoA:cholesterol O-acyltransferase | (6Z,9Z,12Z,15Z,18Z,21Z)-tetracosahexaenoyl-CoA + cholesterol => cholesterol-ester-6,9,12,15,18,21-tetra + CoA | endoplasmic reticulum | 2.3.1.26 | SOAT1 or SOAT2 | -
MAR03726: Steryl-ester acylhydrolase | cholesterol-ester-6,9,12,15,18,21-tetra + H2O => (6Z,9Z,12Z,15Z,18Z,21Z)-THA + cholesterol + H+ | endoplasmic reticulum | 3.1.1.13 | LIPA or CEL | -
MAR03668: Acyl-CoA:cholesterol O-acyltransferase | (4Z,7Z,10Z,13Z,16Z,19Z)-docosahexaenoyl-CoA + cholesterol => cholesterol-ester-4,7,10,13,16,19-doco + CoA | endoplasmic reticulum | 2.3.1.26 | SOAT1 or SOAT2 | -
MAR03727: Steryl-ester acylhydrolase | cholesterol-ester-4,7,10,13,16,19-doco + H2O => cholesterol + DHA + H+ | endoplasmic reticulum | 3.1.1.13 | LIPA or CEL | -
MAR03669: Acyl-CoA:cholesterol O-acyltransferase | (11Z,14Z,17Z)-eicosatrienoyl-CoA + cholesterol => cholesterol-ester-11,14,17-eico + CoA | endoplasmic reticulum | 2.3.1.26 | SOAT1 or SOAT2 | -
MAR03728: Steryl-ester acylhydrolase | cholesterol-ester-11,14,17-eico + H2O => (11Z,14Z,17Z)-eicosatrienoic acid + cholesterol + H+ | endoplasmic reticulum | 3.1.1.13 | LIPA or CEL | -
MAR03670: Acyl-CoA:cholesterol O-acyltransferase | 13,16,19-docosatrienoyl-CoA + cholesterol => cholesterol-ester-13,16,19-doco + CoA | endoplasmic reticulum | 2.3.1.26 | SOAT1 or SOAT2 | -
MAR03729: Steryl-ester acylhydrolase | cholesterol-ester-13,16,19-doco + H2O => 13,16,19-docosatrienoic acid + cholesterol + H+ | endoplasmic reticulum | 3.1.1.13 | LIPA or CEL | -
MAR03671: Acyl-CoA:cholesterol O-acyltransferase | 10,13,16,19-docosatetraenoyl-CoA + cholesterol => cholesterol-ester-10,13,16,19-docosa + CoA | endoplasmic reticulum | 2.3.1.26 | SOAT1 or SOAT2 | -
MAR03672: Acyl-CoA:cholesterol O-acyltransferase | 12,15,18,21-tetracosatetraenoyl-CoA + cholesterol => cholesterol-ester-12,15,18,21-tetracosa + CoA | endoplasmic reticulum | 2.3.1.26 | SOAT1 or SOAT2 | -
MAR03731: Steryl-ester acylhydrolase | cholesterol-ester-12,15,18,21-tetracosa + H2O => 12,15,18,21-tetracosatetraenoic acid + cholesterol + H+ | endoplasmic reticulum | 3.1.1.13 | LIPA or CEL | -
MAR03673: Acyl-CoA:cholesterol O-acyltransferase | cholesterol + linoleoyl-CoA => cholesterol-ester-lin + CoA | endoplasmic reticulum | 2.3.1.26 | SOAT1 or SOAT2 | 2760547, 7822296, 9242919
MAR03732: Steryl-ester acylhydrolase | cholesterol-ester-lin + H2O => cholesterol + H+ + linoleate | endoplasmic reticulum | 3.1.1.13 | LIPA or CEL | 11230747, 8112342
MAR03674: Acyl-CoA:cholesterol O-acyltransferase | cholesterol + gamma-linolenoyl-CoA => cholesterol-ester-gamma-lin + CoA | endoplasmic reticulum | 2.3.1.26 | SOAT1 or SOAT2 | 2760547, 7822296, 9242919
MAR03733: Steryl-ester acylhydrolase | cholesterol-ester-gamma-lin + H2O => cholesterol + gamma-linolenate + H+ | endoplasmic reticulum | 3.1.1.13 | LIPA or CEL | 11230747, 8112342
MAR03675: Acyl-CoA:cholesterol O-acyltransferase | cholesterol + dihomo-gamma-linolenoyl-CoA => cholesterol-ester-dihomo-gamma + CoA | endoplasmic reticulum | 2.3.1.26 | SOAT1 or SOAT2 | -
MAR03734: Steryl-ester acylhydrolase | cholesterol-ester-dihomo-gamma + H2O => cholesterol + dihomo-gamma-linolenate + H+ | endoplasmic reticulum | 3.1.1.13 | LIPA or CEL | -
MAR03676: Acyl-CoA:cholesterol O-acyltransferase | arachidonoyl-CoA + cholesterol => cholesterol-ester-arach + CoA | endoplasmic reticulum | 2.3.1.26 | SOAT1 or SOAT2 | 2760547, 7822296, 9242919
MAR03735: Steryl-ester acylhydrolase | cholesterol-ester-arach + H2O => arachidonate + cholesterol + H+ | endoplasmic reticulum | 3.1.1.13 | LIPA or CEL | 11230747, 8112342
MAR03677: Acyl-CoA:cholesterol O-acyltransferase | (7Z,10Z,13Z,16Z)-docosatetraenoyl-CoA + cholesterol => cholesterol-ester-7,10,13,16-docosa + CoA | endoplasmic reticulum | 2.3.1.26 | SOAT1 or SOAT2 | -
MAR03736: Steryl-ester acylhydrolase | cholesterol-ester-7,10,13,16-docosa + H2O => adrenic acid + cholesterol + H+ | endoplasmic reticulum | 3.1.1.13 | LIPA or CEL | -
MAR03678: Acyl-CoA:cholesterol O-acyltransferase | (9Z,12Z,15Z,18Z)-tetracosatetraenoyl-CoA + cholesterol => cholesterol-ester-9,12,15,18-tetraco + CoA | endoplasmic reticulum | 2.3.1.26 | SOAT1 or SOAT2 | -
MAR03737: Steryl-ester acylhydrolase | cholesterol-ester-9,12,15,18-tetraco + H2O => (9Z,12Z,15Z,18Z)-TTA + cholesterol + H+ | endoplasmic reticulum | 3.1.1.13 | LIPA or CEL | -
MAR03679: Acyl-CoA:cholesterol O-acyltransferase | (6Z,9Z,12Z,15Z,18Z)-tetracosapentaenoyl-CoA + cholesterol => cholesterol-ester-6,9,12,15,18-tetraco + CoA | endoplasmic reticulum | 2.3.1.26 | SOAT1 or SOAT2 | -
MAR03738: Steryl-ester acylhydrolase | cholesterol-ester-6,9,12,15,18-tetraco + H2O => (6Z,9Z,12Z,15Z,18Z)-TPA + cholesterol + H+ | endoplasmic reticulum | 3.1.1.13 | LIPA or CEL | -
MAR03680: Acyl-CoA:cholesterol O-acyltransferase | (4Z,7Z,10Z,13Z,16Z)-docosapentaenoyl-CoA + cholesterol => cholesterol-ester-4,7,10,13,16-docosa + CoA | endoplasmic reticulum | 2.3.1.26 | SOAT1 or SOAT2 | -
MAR03739: Steryl-ester acylhydrolase | cholesterol-ester-4,7,10,13,16-docosa + H2O => (4Z,7Z,10Z,13Z,16Z)-DPA + cholesterol + H+ | endoplasmic reticulum | 3.1.1.13 | LIPA or CEL | -
MAR03681: Acyl-CoA:cholesterol O-acyltransferase | (11Z,14Z)-eicosadienoyl-CoA + cholesterol => cholesterol-ester-11,14-eicosa + CoA | endoplasmic reticulum | 2.3.1.26 | SOAT1 or SOAT2 | -
MAR03740: Steryl-ester acylhydrolase | cholesterol-ester-11,14-eicosa + H2O => (11Z,14Z)-eicosadienoic acid + cholesterol + H+ | endoplasmic reticulum | 3.1.1.13 | LIPA or CEL | -
MAR03682: Acyl-CoA:cholesterol O-acyltransferase | (13Z,16Z)-docosadienoyl-CoA + cholesterol => cholesterol-ester-13,16-docosa + CoA | endoplasmic reticulum | 2.3.1.26 | SOAT1 or SOAT2 | -
MAR03741: Steryl-ester acylhydrolase | cholesterol-ester-13,16-docosa + H2O => (13Z,16Z)-docosadienoic acid + cholesterol + H+ | endoplasmic reticulum | 3.1.1.13 | LIPA or CEL | -
MAR03683: Acyl-CoA:cholesterol O-acyltransferase | 10,13,16-docosatrienoyl-CoA + cholesterol => cholesterol-ester-10,13,16-docosa + CoA | endoplasmic reticulum | 2.3.1.26 | SOAT1 or SOAT2 | -
MAR03742: Steryl-ester acylhydrolase | cholesterol-ester-10,13,16-docosa + H2O => (10Z,13Z,16Z)-docosatrienoic acid + cholesterol + H+ | endoplasmic reticulum | 3.1.1.13 | LIPA or CEL | -
MAR03539: Steryl-ester acylhydrolase | cholesterol-ester-tridec + H2O => cholesterol + H+ + tridecylic acid | lysosome | 3.1.1.13 | LIPA or CEL | -
MAR03544: Steryl-ester acylhydrolase | cholesterol-ester-penta + H2O => cholesterol + H+ + pentadecylic acid | lysosome | 3.1.1.13 | LIPA or CEL | -
MAR03545: Steryl-ester acylhydrolase | cholesterol-ester-palm + H2O => cholesterol + H+ + palmitate | lysosome | 3.1.1.13 | LIPA or CEL | 11230747, 8112342
MAR03547: Steryl-ester acylhydrolase | cholesterol-ester-palmn + H2O => cholesterol + H+ + palmitolate | lysosome | 3.1.1.13 | LIPA or CEL | -
MAR03551: Steryl-ester acylhydrolase | cholesterol-ester-stea + H2O => cholesterol + H+ + stearate | lysosome | 3.1.1.13 | LIPA or CEL | 11230747, 8112342
MAR03552: Steryl-ester acylhydrolase | cholesterol-ester-ol + H2O => cholesterol + H+ + oleate | lysosome | 3.1.1.13 | LIPA or CEL | 11230747, 8112342
MAR03558: Steryl-ester acylhydrolase | cholesterol-ester-nanode + H2O => cholesterol + H+ + nonadecylic acid | lysosome | 3.1.1.13 | LIPA or CEL | -
MAR03569: Steryl-ester acylhydrolase | cholesterol-ester-trico + H2O => cholesterol + H+ + tricosanoic acid | lysosome | 3.1.1.13 | LIPA or CEL | -
MAR03570: Steryl-ester acylhydrolase | cholesterol-ester-tetraco + H2O => cholesterol + H+ + lignocerate | lysosome | 3.1.1.13 | LIPA or CEL | -

Genes: LIPA, CEL, SOAT1, SOAT2